2014_06_18_model (marichards/methanococcus): Lysine biosynthesis
Organism: an organism or community that the file does not name
9 reactions and 5 genes.
The model file names no subsystems; reactions are grouped by the subsystem or pathway that their identifiers have in BiGG, VMH, KEGG or MetaCyc, so a group may be only a fragment of its pathway.

reaction | equation | compartment | EC | gene rule | PMID
rxn03012 | L-2-Amino-6-oxopimelate → H + H2O + tetrahydrodipicolinate | cytosol | 3.5.99.- | - | -
Acetyl-CoA:L-2,3,4,5-tetrahydrodipicolinate N2-acetyltransferase | Acetyl-CoA + H2O + tetrahydrodipicolinate → CoA + L-2-Acetamido-6-oxopimelate | cytosol | 2.3.1.89 | mmp0350 | -
Acetyl-L,L-diaminopimelate aminotransferase | L-Glutamate + L-2-Acetamido-6-oxopimelate → 2-Oxoglutarate + N-acetyl-LL-2_6-diaminopimelate | cytosol | 2.6.1.- | mmp1072 | -
N6-Acetyl-LL-2,6-diaminoheptanedioate amidohydrolase | H2O + N-acetyl-LL-2_6-diaminopimelate → Acetate + LL-2_6-Diaminopimelate | cytosol | 3.5.1.47 | - | -
LL-2,6-Diaminoheptanedioate 2-epimerase | LL-2_6-Diaminopimelate ⇌ meso-2_6-Diaminopimelate | cytosol | 5.1.1.7 | mmp0917 | -
meso-2,6-Diaminoheptanedioate carboxy-lyase | H + meso-2_6-Diaminopimelate → CO2 + L-Lysine | cytosol | 4.1.1.20 | mmp1200 | -
UDP-N-acetylmuramoyl-L-alanyl-D-glutamate:meso-2,6- | ATP + meso-2_6-Diaminopimelate + UDP-N-acetylmuramoyl-L-alanyl-D-glutamate → H + Phosphate + ADP + UDP-N-acetylmuramoyl-L-alanyl-D-gamma-glutamyl-meso-2-6-diaminopimelate | cytosol | 6.3.2.13 | - | -
UDP-N-acetylmuramoyl-L-alanyl-D-glutamyl-meso-2,6- | ATP + UDP-N-acetylmuramoyl-L-alanyl-D-gamma-glutamyl-meso-2-6-diaminopimelate + Ala-Ala → H + Phosphate + ADP + UDP-N-acetylmuramoyl-L-alanyl-D-glutamyl-6-carboxy-L-lysyl-D-alanyl-_D-alanine | cytosol | 6.3.2.10, 6.3.2.15 | - | -
2,3,4,5-Tetrahydrodipicolinate:NADP+ oxidoreductase | H + NADPH + Dihydrodipicolinate → NADP + tetrahydrodipicolinate | cytosol | 1.3.1.26 | mmp0923 | -